modelPP_Amylase (edkerk/pcSecYeastSpecies): Reactions with no subsystem (part 87 of 129)
Organism: Komagataella phaffii GS115
18092 reactions and 849 genes.

15271. r_PAS_chr1-1_0402_peptide_translation
   3002 H2O + 1501 ATP + 1501 GTP + 17 L-Tyrosyl-tRNA(Tyr) + 26 L-Alanyl-tRNA(Ala) + 36 L-Arginyl-tRNA(Arg) + 56 L-Asparaginyl-tRNA(Asn) + 2 L-Cysteinyl-tRNA(Cys) + 39 L-Glutaminyl-tRNA(Gln) + 35 Glycyl-tRNA(Gly) + 25 L-Histidyl-tRNA(His) + 41 L-Isoleucyl-tRNA(Ile) + 52 L-Leucyl-tRNA(Leu) + 48 L-Lysine-tRNA (Lys) + 8 L-Methionyl-tRNA (Met) + 17 L-Phenylalanyl-tRNA(Phe) + 37 L-Prolyl-tRNA(Pro) + 88 L-Seryl-tRNA(Ser) + 34 L-Threonyl-tRNA(Thr) + 10 L-Tryptophanyl-tRNA(Trp) + 26 L-Valyl-tRNA(Val) + 73 L-Aspartyl-tRNA(Asp) + 80 L-Glutamyl-tRNA(Glu) -> 3002 H+ + 3002 Phosphate + 1501 ADP + 1501 GDP + 17 tRNA(Tyr) + 26 tRNA(Ala) + 36 tRNA(Arg) + 56 tRNA(Asn) + 2 tRNA(Cys) + 39 tRNA(Gln) + 35 tRNA(Gly) + 25 tRNA(His) + 41 tRNA(Ile) + 52 tRNA(Leu) + 48 tRNA(Lys) + 8 tRNA(Met) + 17 tRNA(Phe) + 37 tRNA(Pro) + 88 tRNA(Ser) + 34 tRNA(Thr) + 10 tRNA(Trp) + 26 tRNA(Val) + 73 tRNA(Asp) + 80 tRNA (Glu) + PAS_chr1-1_0402_peptide  (cytoplasm)

15272. r_PAS_chr1-1_0411_peptide_translation
   1762 H2O + 881 ATP + 881 GTP + 25 L-Tyrosyl-tRNA(Tyr) + 14 L-Alanyl-tRNA(Ala) + 16 L-Arginyl-tRNA(Arg) + 21 L-Asparaginyl-tRNA(Asn) + 9 L-Cysteinyl-tRNA(Cys) + 13 L-Glutaminyl-tRNA(Gln) + 35 Glycyl-tRNA(Gly) + 8 L-Histidyl-tRNA(His) + 36 L-Isoleucyl-tRNA(Ile) + 65 L-Leucyl-tRNA(Leu) + 21 L-Lysine-tRNA (Lys) + 12 L-Methionyl-tRNA (Met) + 30 L-Phenylalanyl-tRNA(Phe) + 19 L-Prolyl-tRNA(Pro) + 25 L-Seryl-tRNA(Ser) + 19 L-Threonyl-tRNA(Thr) + 12 L-Tryptophanyl-tRNA(Trp) + 28 L-Valyl-tRNA(Val) + 17 L-Aspartyl-tRNA(Asp) + 15 L-Glutamyl-tRNA(Glu) -> 1762 H+ + 1762 Phosphate + 881 ADP + 881 GDP + 25 tRNA(Tyr) + 14 tRNA(Ala) + 16 tRNA(Arg) + 21 tRNA(Asn) + 9 tRNA(Cys) + 13 tRNA(Gln) + 35 tRNA(Gly) + 8 tRNA(His) + 36 tRNA(Ile) + 65 tRNA(Leu) + 21 tRNA(Lys) + 12 tRNA(Met) + 30 tRNA(Phe) + 19 tRNA(Pro) + 25 tRNA(Ser) + 19 tRNA(Thr) + 12 tRNA(Trp) + 28 tRNA(Val) + 17 tRNA(Asp) + 15 tRNA (Glu) + PAS_chr1-1_0411_peptide  (cytoplasm)

15273. r_PAS_chr1-1_0418_peptide_translation
   1050 H2O + 525 ATP + 525 GTP + 10 L-Tyrosyl-tRNA(Tyr) + 24 L-Alanyl-tRNA(Ala) + 4 L-Arginyl-tRNA(Arg) + 10 L-Asparaginyl-tRNA(Asn) + 4 L-Cysteinyl-tRNA(Cys) + 6 L-Glutaminyl-tRNA(Gln) + 24 Glycyl-tRNA(Gly) + 3 L-Histidyl-tRNA(His) + 19 L-Isoleucyl-tRNA(Ile) + 27 L-Leucyl-tRNA(Leu) + 5 L-Lysine-tRNA (Lys) + 6 L-Methionyl-tRNA (Met) + 19 L-Phenylalanyl-tRNA(Phe) + 13 L-Prolyl-tRNA(Pro) + 19 L-Seryl-tRNA(Ser) + 23 L-Threonyl-tRNA(Thr) + 7 L-Tryptophanyl-tRNA(Trp) + 23 L-Valyl-tRNA(Val) + 9 L-Aspartyl-tRNA(Asp) + 7 L-Glutamyl-tRNA(Glu) -> 1050 H+ + 1050 Phosphate + 525 ADP + 525 GDP + 10 tRNA(Tyr) + 24 tRNA(Ala) + 4 tRNA(Arg) + 10 tRNA(Asn) + 4 tRNA(Cys) + 6 tRNA(Gln) + 24 tRNA(Gly) + 3 tRNA(His) + 19 tRNA(Ile) + 27 tRNA(Leu) + 5 tRNA(Lys) + 6 tRNA(Met) + 19 tRNA(Phe) + 13 tRNA(Pro) + 19 tRNA(Ser) + 23 tRNA(Thr) + 7 tRNA(Trp) + 23 tRNA(Val) + 9 tRNA(Asp) + 7 tRNA (Glu) + PAS_chr1-1_0418_peptide  (cytoplasm)

15274. r_PAS_chr1-1_0420_peptide_translation
   1098 H2O + 549 ATP + 549 GTP + 7 L-Tyrosyl-tRNA(Tyr) + 16 L-Alanyl-tRNA(Ala) + 13 L-Arginyl-tRNA(Arg) + 8 L-Asparaginyl-tRNA(Asn) + 5 L-Cysteinyl-tRNA(Cys) + 5 L-Glutaminyl-tRNA(Gln) + 17 Glycyl-tRNA(Gly) + 7 L-Histidyl-tRNA(His) + 14 L-Isoleucyl-tRNA(Ile) + 38 L-Leucyl-tRNA(Leu) + 15 L-Lysine-tRNA (Lys) + 6 L-Methionyl-tRNA (Met) + 27 L-Phenylalanyl-tRNA(Phe) + 13 L-Prolyl-tRNA(Pro) + 30 L-Seryl-tRNA(Ser) + 13 L-Threonyl-tRNA(Thr) + 3 L-Tryptophanyl-tRNA(Trp) + 12 L-Valyl-tRNA(Val) + 16 L-Aspartyl-tRNA(Asp) + 9 L-Glutamyl-tRNA(Glu) -> 1098 H+ + 1098 Phosphate + 549 ADP + 549 GDP + 7 tRNA(Tyr) + 16 tRNA(Ala) + 13 tRNA(Arg) + 8 tRNA(Asn) + 5 tRNA(Cys) + 5 tRNA(Gln) + 17 tRNA(Gly) + 7 tRNA(His) + 14 tRNA(Ile) + 38 tRNA(Leu) + 15 tRNA(Lys) + 6 tRNA(Met) + 27 tRNA(Phe) + 13 tRNA(Pro) + 30 tRNA(Ser) + 13 tRNA(Thr) + 3 tRNA(Trp) + 12 tRNA(Val) + 16 tRNA(Asp) + 9 tRNA (Glu) + PAS_chr1-1_0420_peptide  (cytoplasm)

15275. r_PAS_chr1-1_0424_peptide_translation
   1122 H2O + 561 ATP + 561 GTP + 10 L-Tyrosyl-tRNA(Tyr) + 15 L-Alanyl-tRNA(Ala) + 15 L-Arginyl-tRNA(Arg) + 21 L-Asparaginyl-tRNA(Asn) + 4 L-Cysteinyl-tRNA(Cys) + 11 L-Glutaminyl-tRNA(Gln) + 11 Glycyl-tRNA(Gly) + 5 L-Histidyl-tRNA(His) + 22 L-Isoleucyl-tRNA(Ile) + 27 L-Leucyl-tRNA(Leu) + 11 L-Lysine-tRNA (Lys) + 8 L-Methionyl-tRNA (Met) + 14 L-Phenylalanyl-tRNA(Phe) + 10 L-Prolyl-tRNA(Pro) + 19 L-Seryl-tRNA(Ser) + 22 L-Threonyl-tRNA(Thr) + 5 L-Tryptophanyl-tRNA(Trp) + 22 L-Valyl-tRNA(Val) + 17 L-Aspartyl-tRNA(Asp) + 11 L-Glutamyl-tRNA(Glu) -> 1122 H+ + 1122 Phosphate + 561 ADP + 561 GDP + 10 tRNA(Tyr) + 15 tRNA(Ala) + 15 tRNA(Arg) + 21 tRNA(Asn) + 4 tRNA(Cys) + 11 tRNA(Gln) + 11 tRNA(Gly) + 5 tRNA(His) + 22 tRNA(Ile) + 27 tRNA(Leu) + 11 tRNA(Lys) + 8 tRNA(Met) + 14 tRNA(Phe) + 10 tRNA(Pro) + 19 tRNA(Ser) + 22 tRNA(Thr) + 5 tRNA(Trp) + 22 tRNA(Val) + 17 tRNA(Asp) + 11 tRNA (Glu) + PAS_chr1-1_0424_peptide  (cytoplasm)

15276. r_PAS_chr1-1_0427_peptide_translation
   922 H2O + 461 ATP + 461 GTP + 5 L-Tyrosyl-tRNA(Tyr) + 6 L-Alanyl-tRNA(Ala) + 17 L-Arginyl-tRNA(Arg) + 13 L-Asparaginyl-tRNA(Asn) + 3 L-Cysteinyl-tRNA(Cys) + 15 L-Glutaminyl-tRNA(Gln) + 17 Glycyl-tRNA(Gly) + 6 L-Histidyl-tRNA(His) + 20 L-Isoleucyl-tRNA(Ile) + 32 L-Leucyl-tRNA(Leu) + 13 L-Lysine-tRNA (Lys) + 4 L-Methionyl-tRNA (Met) + 6 L-Phenylalanyl-tRNA(Phe) + 6 L-Prolyl-tRNA(Pro) + 14 L-Seryl-tRNA(Ser) + 17 L-Threonyl-tRNA(Thr) + 2 L-Tryptophanyl-tRNA(Trp) + 8 L-Valyl-tRNA(Val) + 12 L-Aspartyl-tRNA(Asp) + 14 L-Glutamyl-tRNA(Glu) -> 922 H+ + 922 Phosphate + 461 ADP + 461 GDP + 5 tRNA(Tyr) + 6 tRNA(Ala) + 17 tRNA(Arg) + 13 tRNA(Asn) + 3 tRNA(Cys) + 15 tRNA(Gln) + 17 tRNA(Gly) + 6 tRNA(His) + 20 tRNA(Ile) + 32 tRNA(Leu) + 13 tRNA(Lys) + 4 tRNA(Met) + 6 tRNA(Phe) + 6 tRNA(Pro) + 14 tRNA(Ser) + 17 tRNA(Thr) + 2 tRNA(Trp) + 8 tRNA(Val) + 12 tRNA(Asp) + 14 tRNA (Glu) + PAS_chr1-1_0427_peptide  (cytoplasm)

15277. r_PAS_chr1-1_0428_peptide_translation
   4362 H2O + 2181 ATP + 2181 GTP + 28 L-Tyrosyl-tRNA(Tyr) + 85 L-Alanyl-tRNA(Ala) + 43 L-Arginyl-tRNA(Arg) + 47 L-Asparaginyl-tRNA(Asn) + 18 L-Cysteinyl-tRNA(Cys) + 34 L-Glutaminyl-tRNA(Gln) + 66 Glycyl-tRNA(Gly) + 20 L-Histidyl-tRNA(His) + 74 L-Isoleucyl-tRNA(Ile) + 85 L-Leucyl-tRNA(Leu) + 62 L-Lysine-tRNA (Lys) + 36 L-Methionyl-tRNA (Met) + 51 L-Phenylalanyl-tRNA(Phe) + 47 L-Prolyl-tRNA(Pro) + 80 L-Seryl-tRNA(Ser) + 60 L-Threonyl-tRNA(Thr) + 16 L-Tryptophanyl-tRNA(Trp) + 108 L-Valyl-tRNA(Val) + 73 L-Aspartyl-tRNA(Asp) + 57 L-Glutamyl-tRNA(Glu) -> 4362 H+ + 4362 Phosphate + 2181 ADP + 2181 GDP + 28 tRNA(Tyr) + 85 tRNA(Ala) + 43 tRNA(Arg) + 47 tRNA(Asn) + 18 tRNA(Cys) + 34 tRNA(Gln) + 66 tRNA(Gly) + 20 tRNA(His) + 74 tRNA(Ile) + 85 tRNA(Leu) + 62 tRNA(Lys) + 36 tRNA(Met) + 51 tRNA(Phe) + 47 tRNA(Pro) + 80 tRNA(Ser) + 60 tRNA(Thr) + 16 tRNA(Trp) + 108 tRNA(Val) + 73 tRNA(Asp) + 57 tRNA (Glu) + PAS_chr1-1_0428_peptide  (cytoplasm)

15278. r_PAS_chr1-1_0430_peptide_translation
   2178 H2O + 1089 ATP + 1089 GTP + 20 L-Tyrosyl-tRNA(Tyr) + 42 L-Alanyl-tRNA(Ala) + 41 L-Arginyl-tRNA(Arg) + 23 L-Asparaginyl-tRNA(Asn) + 12 L-Cysteinyl-tRNA(Cys) + 19 L-Glutaminyl-tRNA(Gln) + 46 Glycyl-tRNA(Gly) + 10 L-Histidyl-tRNA(His) + 36 L-Isoleucyl-tRNA(Ile) + 42 L-Leucyl-tRNA(Leu) + 22 L-Lysine-tRNA (Lys) + 14 L-Methionyl-tRNA (Met) + 22 L-Phenylalanyl-tRNA(Phe) + 24 L-Prolyl-tRNA(Pro) + 39 L-Seryl-tRNA(Ser) + 21 L-Threonyl-tRNA(Thr) + 46 L-Valyl-tRNA(Val) + 32 L-Aspartyl-tRNA(Asp) + 33 L-Glutamyl-tRNA(Glu) -> 2178 H+ + 2178 Phosphate + 1089 ADP + 1089 GDP + 20 tRNA(Tyr) + 42 tRNA(Ala) + 41 tRNA(Arg) + 23 tRNA(Asn) + 12 tRNA(Cys) + 19 tRNA(Gln) + 46 tRNA(Gly) + 10 tRNA(His) + 36 tRNA(Ile) + 42 tRNA(Leu) + 22 tRNA(Lys) + 14 tRNA(Met) + 22 tRNA(Phe) + 24 tRNA(Pro) + 39 tRNA(Ser) + 21 tRNA(Thr) + 46 tRNA(Val) + 32 tRNA(Asp) + 33 tRNA (Glu) + PAS_chr1-1_0430_peptide  (cytoplasm)

15279. r_PAS_chr1-1_0432_peptide_translation
   1598 H2O + 799 ATP + 799 GTP + 16 L-Tyrosyl-tRNA(Tyr) + 30 L-Alanyl-tRNA(Ala) + 25 L-Arginyl-tRNA(Arg) + 22 L-Asparaginyl-tRNA(Asn) + 2 L-Cysteinyl-tRNA(Cys) + 10 L-Glutaminyl-tRNA(Gln) + 35 Glycyl-tRNA(Gly) + 5 L-Histidyl-tRNA(His) + 19 L-Isoleucyl-tRNA(Ile) + 35 L-Leucyl-tRNA(Leu) + 24 L-Lysine-tRNA (Lys) + 8 L-Methionyl-tRNA (Met) + 15 L-Phenylalanyl-tRNA(Phe) + 14 L-Prolyl-tRNA(Pro) + 30 L-Seryl-tRNA(Ser) + 25 L-Threonyl-tRNA(Thr) + 7 L-Tryptophanyl-tRNA(Trp) + 29 L-Valyl-tRNA(Val) + 16 L-Aspartyl-tRNA(Asp) + 32 L-Glutamyl-tRNA(Glu) -> 1598 H+ + 1598 Phosphate + 799 ADP + 799 GDP + 16 tRNA(Tyr) + 30 tRNA(Ala) + 25 tRNA(Arg) + 22 tRNA(Asn) + 2 tRNA(Cys) + 10 tRNA(Gln) + 35 tRNA(Gly) + 5 tRNA(His) + 19 tRNA(Ile) + 35 tRNA(Leu) + 24 tRNA(Lys) + 8 tRNA(Met) + 15 tRNA(Phe) + 14 tRNA(Pro) + 30 tRNA(Ser) + 25 tRNA(Thr) + 7 tRNA(Trp) + 29 tRNA(Val) + 16 tRNA(Asp) + 32 tRNA (Glu) + PAS_chr1-1_0432_peptide  (cytoplasm)

15280. r_PAS_chr1-1_0436_peptide_translation
   1314 H2O + 657 ATP + 657 GTP + 7 L-Tyrosyl-tRNA(Tyr) + 34 L-Alanyl-tRNA(Ala) + 22 L-Arginyl-tRNA(Arg) + 17 L-Asparaginyl-tRNA(Asn) + 7 L-Cysteinyl-tRNA(Cys) + 8 L-Glutaminyl-tRNA(Gln) + 16 Glycyl-tRNA(Gly) + 7 L-Histidyl-tRNA(His) + 32 L-Isoleucyl-tRNA(Ile) + 31 L-Leucyl-tRNA(Leu) + 16 L-Lysine-tRNA (Lys) + 8 L-Methionyl-tRNA (Met) + 6 L-Phenylalanyl-tRNA(Phe) + 9 L-Prolyl-tRNA(Pro) + 30 L-Seryl-tRNA(Ser) + 16 L-Threonyl-tRNA(Thr) + L-Tryptophanyl-tRNA(Trp) + 23 L-Valyl-tRNA(Val) + 22 L-Aspartyl-tRNA(Asp) + 16 L-Glutamyl-tRNA(Glu) -> 1314 H+ + 1314 Phosphate + 657 ADP + 657 GDP + 7 tRNA(Tyr) + 34 tRNA(Ala) + 22 tRNA(Arg) + 17 tRNA(Asn) + 7 tRNA(Cys) + 8 tRNA(Gln) + 16 tRNA(Gly) + 7 tRNA(His) + 32 tRNA(Ile) + 31 tRNA(Leu) + 16 tRNA(Lys) + 8 tRNA(Met) + 6 tRNA(Phe) + 9 tRNA(Pro) + 30 tRNA(Ser) + 16 tRNA(Thr) + tRNA(Trp) + 23 tRNA(Val) + 22 tRNA(Asp) + 16 tRNA (Glu) + PAS_chr1-1_0436_peptide  (cytoplasm)

15281. r_PAS_chr1-1_0447_peptide_translation
   1474 H2O + 737 ATP + 737 GTP + 8 L-Tyrosyl-tRNA(Tyr) + 29 L-Alanyl-tRNA(Ala) + 16 L-Arginyl-tRNA(Arg) + 13 L-Asparaginyl-tRNA(Asn) + 3 L-Cysteinyl-tRNA(Cys) + 9 L-Glutaminyl-tRNA(Gln) + 23 Glycyl-tRNA(Gly) + 10 L-Histidyl-tRNA(His) + 23 L-Isoleucyl-tRNA(Ile) + 36 L-Leucyl-tRNA(Leu) + 26 L-Lysine-tRNA (Lys) + 2 L-Methionyl-tRNA (Met) + 19 L-Phenylalanyl-tRNA(Phe) + 26 L-Prolyl-tRNA(Pro) + 21 L-Seryl-tRNA(Ser) + 21 L-Threonyl-tRNA(Thr) + 5 L-Tryptophanyl-tRNA(Trp) + 26 L-Valyl-tRNA(Val) + 25 L-Aspartyl-tRNA(Asp) + 27 L-Glutamyl-tRNA(Glu) -> 1474 H+ + 1474 Phosphate + 737 ADP + 737 GDP + 8 tRNA(Tyr) + 29 tRNA(Ala) + 16 tRNA(Arg) + 13 tRNA(Asn) + 3 tRNA(Cys) + 9 tRNA(Gln) + 23 tRNA(Gly) + 10 tRNA(His) + 23 tRNA(Ile) + 36 tRNA(Leu) + 26 tRNA(Lys) + 2 tRNA(Met) + 19 tRNA(Phe) + 26 tRNA(Pro) + 21 tRNA(Ser) + 21 tRNA(Thr) + 5 tRNA(Trp) + 26 tRNA(Val) + 25 tRNA(Asp) + 27 tRNA (Glu) + PAS_chr1-1_0447_peptide  (cytoplasm)

15282. r_PAS_chr1-1_0448_peptide_translation
   906 H2O + 453 ATP + 453 GTP + 6 L-Tyrosyl-tRNA(Tyr) + 16 L-Alanyl-tRNA(Ala) + 21 L-Arginyl-tRNA(Arg) + 7 L-Asparaginyl-tRNA(Asn) + 14 L-Glutaminyl-tRNA(Gln) + 11 Glycyl-tRNA(Gly) + 2 L-Histidyl-tRNA(His) + 10 L-Isoleucyl-tRNA(Ile) + 16 L-Leucyl-tRNA(Leu) + 11 L-Lysine-tRNA (Lys) + 3 L-Methionyl-tRNA (Met) + 12 L-Phenylalanyl-tRNA(Phe) + 14 L-Prolyl-tRNA(Pro) + 18 L-Seryl-tRNA(Ser) + 7 L-Threonyl-tRNA(Thr) + 7 L-Tryptophanyl-tRNA(Trp) + 18 L-Valyl-tRNA(Val) + 13 L-Aspartyl-tRNA(Asp) + 20 L-Glutamyl-tRNA(Glu) -> 906 H+ + 906 Phosphate + 453 ADP + 453 GDP + 6 tRNA(Tyr) + 16 tRNA(Ala) + 21 tRNA(Arg) + 7 tRNA(Asn) + 14 tRNA(Gln) + 11 tRNA(Gly) + 2 tRNA(His) + 10 tRNA(Ile) + 16 tRNA(Leu) + 11 tRNA(Lys) + 3 tRNA(Met) + 12 tRNA(Phe) + 14 tRNA(Pro) + 18 tRNA(Ser) + 7 tRNA(Thr) + 7 tRNA(Trp) + 18 tRNA(Val) + 13 tRNA(Asp) + 20 tRNA (Glu) + PAS_chr1-1_0448_peptide  (cytoplasm)

15283. r_PAS_chr1-1_0457_peptide_translation
   2194 H2O + 1097 ATP + 1097 GTP + 21 L-Tyrosyl-tRNA(Tyr) + 22 L-Alanyl-tRNA(Ala) + 39 L-Arginyl-tRNA(Arg) + 38 L-Asparaginyl-tRNA(Asn) + 4 L-Cysteinyl-tRNA(Cys) + 15 L-Glutaminyl-tRNA(Gln) + 21 Glycyl-tRNA(Gly) + 12 L-Histidyl-tRNA(His) + 35 L-Isoleucyl-tRNA(Ile) + 56 L-Leucyl-tRNA(Leu) + 37 L-Lysine-tRNA (Lys) + 13 L-Methionyl-tRNA (Met) + 20 L-Phenylalanyl-tRNA(Phe) + 23 L-Prolyl-tRNA(Pro) + 64 L-Seryl-tRNA(Ser) + 32 L-Threonyl-tRNA(Thr) + 4 L-Tryptophanyl-tRNA(Trp) + 32 L-Valyl-tRNA(Val) + 25 L-Aspartyl-tRNA(Asp) + 35 L-Glutamyl-tRNA(Glu) -> 2194 H+ + 2194 Phosphate + 1097 ADP + 1097 GDP + 21 tRNA(Tyr) + 22 tRNA(Ala) + 39 tRNA(Arg) + 38 tRNA(Asn) + 4 tRNA(Cys) + 15 tRNA(Gln) + 21 tRNA(Gly) + 12 tRNA(His) + 35 tRNA(Ile) + 56 tRNA(Leu) + 37 tRNA(Lys) + 13 tRNA(Met) + 20 tRNA(Phe) + 23 tRNA(Pro) + 64 tRNA(Ser) + 32 tRNA(Thr) + 4 tRNA(Trp) + 32 tRNA(Val) + 25 tRNA(Asp) + 35 tRNA (Glu) + PAS_chr1-1_0457_peptide  (cytoplasm)

15284. r_PAS_chr1-1_0459_peptide_translation
   1046 H2O + 523 ATP + 523 GTP + 7 L-Tyrosyl-tRNA(Tyr) + 21 L-Alanyl-tRNA(Ala) + 12 L-Arginyl-tRNA(Arg) + 11 L-Asparaginyl-tRNA(Asn) + L-Cysteinyl-tRNA(Cys) + 7 L-Glutaminyl-tRNA(Gln) + 17 Glycyl-tRNA(Gly) + 2 L-Histidyl-tRNA(His) + 15 L-Isoleucyl-tRNA(Ile) + 33 L-Leucyl-tRNA(Leu) + 18 L-Lysine-tRNA (Lys) + 4 L-Methionyl-tRNA (Met) + 17 L-Phenylalanyl-tRNA(Phe) + 11 L-Prolyl-tRNA(Pro) + 15 L-Seryl-tRNA(Ser) + 9 L-Threonyl-tRNA(Thr) + 2 L-Tryptophanyl-tRNA(Trp) + 27 L-Valyl-tRNA(Val) + 14 L-Aspartyl-tRNA(Asp) + 18 L-Glutamyl-tRNA(Glu) -> 1046 H+ + 1046 Phosphate + 523 ADP + 523 GDP + 7 tRNA(Tyr) + 21 tRNA(Ala) + 12 tRNA(Arg) + 11 tRNA(Asn) + tRNA(Cys) + 7 tRNA(Gln) + 17 tRNA(Gly) + 2 tRNA(His) + 15 tRNA(Ile) + 33 tRNA(Leu) + 18 tRNA(Lys) + 4 tRNA(Met) + 17 tRNA(Phe) + 11 tRNA(Pro) + 15 tRNA(Ser) + 9 tRNA(Thr) + 2 tRNA(Trp) + 27 tRNA(Val) + 14 tRNA(Asp) + 18 tRNA (Glu) + PAS_chr1-1_0459_peptide  (cytoplasm)

15285. r_PAS_chr1-1_0475_peptide_translation
   1882 H2O + 941 ATP + 941 GTP + 17 L-Tyrosyl-tRNA(Tyr) + 41 L-Alanyl-tRNA(Ala) + 22 L-Arginyl-tRNA(Arg) + 11 L-Asparaginyl-tRNA(Asn) + 15 L-Glutaminyl-tRNA(Gln) + 39 Glycyl-tRNA(Gly) + 12 L-Histidyl-tRNA(His) + 24 L-Isoleucyl-tRNA(Ile) + 55 L-Leucyl-tRNA(Leu) + 35 L-Lysine-tRNA (Lys) + 5 L-Methionyl-tRNA (Met) + 20 L-Phenylalanyl-tRNA(Phe) + 25 L-Prolyl-tRNA(Pro) + 33 L-Seryl-tRNA(Ser) + 22 L-Threonyl-tRNA(Thr) + 6 L-Tryptophanyl-tRNA(Trp) + 32 L-Valyl-tRNA(Val) + 16 L-Aspartyl-tRNA(Asp) + 40 L-Glutamyl-tRNA(Glu) -> 1882 H+ + 1882 Phosphate + 941 ADP + 941 GDP + 17 tRNA(Tyr) + 41 tRNA(Ala) + 22 tRNA(Arg) + 11 tRNA(Asn) + 15 tRNA(Gln) + 39 tRNA(Gly) + 12 tRNA(His) + 24 tRNA(Ile) + 55 tRNA(Leu) + 35 tRNA(Lys) + 5 tRNA(Met) + 20 tRNA(Phe) + 25 tRNA(Pro) + 33 tRNA(Ser) + 22 tRNA(Thr) + 6 tRNA(Trp) + 32 tRNA(Val) + 16 tRNA(Asp) + 40 tRNA (Glu) + PAS_chr1-1_0475_peptide  (cytoplasm)

15286. r_PAS_chr1-1_0484_peptide_translation
   706 H2O + 353 ATP + 353 GTP + 2 L-Tyrosyl-tRNA(Tyr) + 16 L-Alanyl-tRNA(Ala) + 6 L-Arginyl-tRNA(Arg) + 7 L-Asparaginyl-tRNA(Asn) + 10 L-Glutaminyl-tRNA(Gln) + 5 Glycyl-tRNA(Gly) + 2 L-Histidyl-tRNA(His) + 7 L-Isoleucyl-tRNA(Ile) + 19 L-Leucyl-tRNA(Leu) + 19 L-Lysine-tRNA (Lys) + 4 L-Methionyl-tRNA (Met) + 8 L-Phenylalanyl-tRNA(Phe) + 5 L-Prolyl-tRNA(Pro) + 12 L-Seryl-tRNA(Ser) + 15 L-Threonyl-tRNA(Thr) + 2 L-Tryptophanyl-tRNA(Trp) + 12 L-Valyl-tRNA(Val) + 11 L-Aspartyl-tRNA(Asp) + 14 L-Glutamyl-tRNA(Glu) -> 706 H+ + 706 Phosphate + 353 ADP + 353 GDP + 2 tRNA(Tyr) + 16 tRNA(Ala) + 6 tRNA(Arg) + 7 tRNA(Asn) + 10 tRNA(Gln) + 5 tRNA(Gly) + 2 tRNA(His) + 7 tRNA(Ile) + 19 tRNA(Leu) + 19 tRNA(Lys) + 4 tRNA(Met) + 8 tRNA(Phe) + 5 tRNA(Pro) + 12 tRNA(Ser) + 15 tRNA(Thr) + 2 tRNA(Trp) + 12 tRNA(Val) + 11 tRNA(Asp) + 14 tRNA (Glu) + PAS_chr1-1_0484_peptide  (cytoplasm)

15287. r_PAS_chr1-1_0490_peptide_translation
   1398 H2O + 699 ATP + 699 GTP + 12 L-Tyrosyl-tRNA(Tyr) + 31 L-Alanyl-tRNA(Ala) + 11 L-Arginyl-tRNA(Arg) + 14 L-Asparaginyl-tRNA(Asn) + 12 L-Cysteinyl-tRNA(Cys) + 3 L-Glutaminyl-tRNA(Gln) + 30 Glycyl-tRNA(Gly) + 10 L-Histidyl-tRNA(His) + 24 L-Isoleucyl-tRNA(Ile) + 27 L-Leucyl-tRNA(Leu) + 22 L-Lysine-tRNA (Lys) + 6 L-Methionyl-tRNA (Met) + 14 L-Phenylalanyl-tRNA(Phe) + 18 L-Prolyl-tRNA(Pro) + 21 L-Seryl-tRNA(Ser) + 14 L-Threonyl-tRNA(Thr) + 37 L-Valyl-tRNA(Val) + 19 L-Aspartyl-tRNA(Asp) + 24 L-Glutamyl-tRNA(Glu) -> 1398 H+ + 1398 Phosphate + 699 ADP + 699 GDP + 12 tRNA(Tyr) + 31 tRNA(Ala) + 11 tRNA(Arg) + 14 tRNA(Asn) + 12 tRNA(Cys) + 3 tRNA(Gln) + 30 tRNA(Gly) + 10 tRNA(His) + 24 tRNA(Ile) + 27 tRNA(Leu) + 22 tRNA(Lys) + 6 tRNA(Met) + 14 tRNA(Phe) + 18 tRNA(Pro) + 21 tRNA(Ser) + 14 tRNA(Thr) + 37 tRNA(Val) + 19 tRNA(Asp) + 24 tRNA (Glu) + PAS_chr1-1_0490_peptide  (cytoplasm)

15288. r_PAS_chr1-1_0498_peptide_translation
   1114 H2O + 557 ATP + 557 GTP + 11 L-Tyrosyl-tRNA(Tyr) + 18 L-Alanyl-tRNA(Ala) + 10 L-Arginyl-tRNA(Arg) + 7 L-Asparaginyl-tRNA(Asn) + 8 L-Cysteinyl-tRNA(Cys) + 9 L-Glutaminyl-tRNA(Gln) + 19 Glycyl-tRNA(Gly) + 5 L-Histidyl-tRNA(His) + 15 L-Isoleucyl-tRNA(Ile) + 36 L-Leucyl-tRNA(Leu) + 15 L-Lysine-tRNA (Lys) + 3 L-Methionyl-tRNA (Met) + 21 L-Phenylalanyl-tRNA(Phe) + 20 L-Prolyl-tRNA(Pro) + 19 L-Seryl-tRNA(Ser) + 17 L-Threonyl-tRNA(Thr) + 9 L-Tryptophanyl-tRNA(Trp) + 19 L-Valyl-tRNA(Val) + 10 L-Aspartyl-tRNA(Asp) + 7 L-Glutamyl-tRNA(Glu) -> 1114 H+ + 1114 Phosphate + 557 ADP + 557 GDP + 11 tRNA(Tyr) + 18 tRNA(Ala) + 10 tRNA(Arg) + 7 tRNA(Asn) + 8 tRNA(Cys) + 9 tRNA(Gln) + 19 tRNA(Gly) + 5 tRNA(His) + 15 tRNA(Ile) + 36 tRNA(Leu) + 15 tRNA(Lys) + 3 tRNA(Met) + 21 tRNA(Phe) + 20 tRNA(Pro) + 19 tRNA(Ser) + 17 tRNA(Thr) + 9 tRNA(Trp) + 19 tRNA(Val) + 10 tRNA(Asp) + 7 tRNA (Glu) + PAS_chr1-1_0498_peptide  (cytoplasm)

15289. r_PAS_chr1-3_0016_peptide_translation
   1026 H2O + 513 ATP + 513 GTP + 3 L-Tyrosyl-tRNA(Tyr) + 25 L-Alanyl-tRNA(Ala) + 8 L-Arginyl-tRNA(Arg) + 10 L-Asparaginyl-tRNA(Asn) + 10 L-Glutaminyl-tRNA(Gln) + 28 Glycyl-tRNA(Gly) + L-Histidyl-tRNA(His) + 18 L-Isoleucyl-tRNA(Ile) + 28 L-Leucyl-tRNA(Leu) + 17 L-Lysine-tRNA (Lys) + 3 L-Methionyl-tRNA (Met) + 10 L-Phenylalanyl-tRNA(Phe) + 8 L-Prolyl-tRNA(Pro) + 22 L-Seryl-tRNA(Ser) + 15 L-Threonyl-tRNA(Thr) + 2 L-Tryptophanyl-tRNA(Trp) + 21 L-Valyl-tRNA(Val) + 11 L-Aspartyl-tRNA(Asp) + 16 L-Glutamyl-tRNA(Glu) -> 1026 H+ + 1026 Phosphate + 513 ADP + 513 GDP + 3 tRNA(Tyr) + 25 tRNA(Ala) + 8 tRNA(Arg) + 10 tRNA(Asn) + 10 tRNA(Gln) + 28 tRNA(Gly) + tRNA(His) + 18 tRNA(Ile) + 28 tRNA(Leu) + 17 tRNA(Lys) + 3 tRNA(Met) + 10 tRNA(Phe) + 8 tRNA(Pro) + 22 tRNA(Ser) + 15 tRNA(Thr) + 2 tRNA(Trp) + 21 tRNA(Val) + 11 tRNA(Asp) + 16 tRNA (Glu) + PAS_chr1-3_0016_peptide  (cytoplasm)

15290. r_PAS_chr1-3_0023_peptide_translation
   2650 H2O + 1325 ATP + 1325 GTP + 15 L-Tyrosyl-tRNA(Tyr) + 60 L-Alanyl-tRNA(Ala) + 26 L-Arginyl-tRNA(Arg) + 25 L-Asparaginyl-tRNA(Asn) + 10 L-Cysteinyl-tRNA(Cys) + 16 L-Glutaminyl-tRNA(Gln) + 43 Glycyl-tRNA(Gly) + 22 L-Histidyl-tRNA(His) + 42 L-Isoleucyl-tRNA(Ile) + 63 L-Leucyl-tRNA(Leu) + 35 L-Lysine-tRNA (Lys) + 9 L-Methionyl-tRNA (Met) + 25 L-Phenylalanyl-tRNA(Phe) + 40 L-Prolyl-tRNA(Pro) + 53 L-Seryl-tRNA(Ser) + 44 L-Threonyl-tRNA(Thr) + 7 L-Tryptophanyl-tRNA(Trp) + 46 L-Valyl-tRNA(Val) + 39 L-Aspartyl-tRNA(Asp) + 42 L-Glutamyl-tRNA(Glu) -> 2650 H+ + 2650 Phosphate + 1325 ADP + 1325 GDP + 15 tRNA(Tyr) + 60 tRNA(Ala) + 26 tRNA(Arg) + 25 tRNA(Asn) + 10 tRNA(Cys) + 16 tRNA(Gln) + 43 tRNA(Gly) + 22 tRNA(His) + 42 tRNA(Ile) + 63 tRNA(Leu) + 35 tRNA(Lys) + 9 tRNA(Met) + 25 tRNA(Phe) + 40 tRNA(Pro) + 53 tRNA(Ser) + 44 tRNA(Thr) + 7 tRNA(Trp) + 46 tRNA(Val) + 39 tRNA(Asp) + 42 tRNA (Glu) + PAS_chr1-3_0023_peptide  (cytoplasm)

15291. r_PAS_chr1-3_0024_peptide_translation
   2022 H2O + 1011 ATP + 1011 GTP + 12 L-Tyrosyl-tRNA(Tyr) + 43 L-Alanyl-tRNA(Ala) + 13 L-Arginyl-tRNA(Arg) + 22 L-Asparaginyl-tRNA(Asn) + 8 L-Cysteinyl-tRNA(Cys) + 12 L-Glutaminyl-tRNA(Gln) + 46 Glycyl-tRNA(Gly) + 11 L-Histidyl-tRNA(His) + 32 L-Isoleucyl-tRNA(Ile) + 45 L-Leucyl-tRNA(Leu) + 37 L-Lysine-tRNA (Lys) + 11 L-Methionyl-tRNA (Met) + 23 L-Phenylalanyl-tRNA(Phe) + 17 L-Prolyl-tRNA(Pro) + 37 L-Seryl-tRNA(Ser) + 37 L-Threonyl-tRNA(Thr) + 4 L-Tryptophanyl-tRNA(Trp) + 40 L-Valyl-tRNA(Val) + 29 L-Aspartyl-tRNA(Asp) + 26 L-Glutamyl-tRNA(Glu) -> 2022 H+ + 2022 Phosphate + 1011 ADP + 1011 GDP + 12 tRNA(Tyr) + 43 tRNA(Ala) + 13 tRNA(Arg) + 22 tRNA(Asn) + 8 tRNA(Cys) + 12 tRNA(Gln) + 46 tRNA(Gly) + 11 tRNA(His) + 32 tRNA(Ile) + 45 tRNA(Leu) + 37 tRNA(Lys) + 11 tRNA(Met) + 23 tRNA(Phe) + 17 tRNA(Pro) + 37 tRNA(Ser) + 37 tRNA(Thr) + 4 tRNA(Trp) + 40 tRNA(Val) + 29 tRNA(Asp) + 26 tRNA (Glu) + PAS_chr1-3_0024_peptide  (cytoplasm)

15292. r_PAS_chr1-3_0028_peptide_translation
   1150 H2O + 575 ATP + 575 GTP + 8 L-Tyrosyl-tRNA(Tyr) + 20 L-Alanyl-tRNA(Ala) + 8 L-Arginyl-tRNA(Arg) + 15 L-Asparaginyl-tRNA(Asn) + 4 L-Cysteinyl-tRNA(Cys) + 10 L-Glutaminyl-tRNA(Gln) + 17 Glycyl-tRNA(Gly) + 6 L-Histidyl-tRNA(His) + 19 L-Isoleucyl-tRNA(Ile) + 18 L-Leucyl-tRNA(Leu) + 25 L-Lysine-tRNA (Lys) + 5 L-Methionyl-tRNA (Met) + 11 L-Phenylalanyl-tRNA(Phe) + 20 L-Prolyl-tRNA(Pro) + 16 L-Seryl-tRNA(Ser) + 17 L-Threonyl-tRNA(Thr) + 6 L-Tryptophanyl-tRNA(Trp) + 20 L-Valyl-tRNA(Val) + 18 L-Aspartyl-tRNA(Asp) + 24 L-Glutamyl-tRNA(Glu) -> 1150 H+ + 1150 Phosphate + 575 ADP + 575 GDP + 8 tRNA(Tyr) + 20 tRNA(Ala) + 8 tRNA(Arg) + 15 tRNA(Asn) + 4 tRNA(Cys) + 10 tRNA(Gln) + 17 tRNA(Gly) + 6 tRNA(His) + 19 tRNA(Ile) + 18 tRNA(Leu) + 25 tRNA(Lys) + 5 tRNA(Met) + 11 tRNA(Phe) + 20 tRNA(Pro) + 16 tRNA(Ser) + 17 tRNA(Thr) + 6 tRNA(Trp) + 20 tRNA(Val) + 18 tRNA(Asp) + 24 tRNA (Glu) + PAS_chr1-3_0028_peptide  (cytoplasm)

15293. r_PAS_chr1-3_0029_peptide_translation
   954 H2O + 477 ATP + 477 GTP + 5 L-Tyrosyl-tRNA(Tyr) + 17 L-Alanyl-tRNA(Ala) + 16 L-Arginyl-tRNA(Arg) + 11 L-Asparaginyl-tRNA(Asn) + 3 L-Cysteinyl-tRNA(Cys) + 11 L-Glutaminyl-tRNA(Gln) + 22 Glycyl-tRNA(Gly) + 5 L-Histidyl-tRNA(His) + 16 L-Isoleucyl-tRNA(Ile) + 18 L-Leucyl-tRNA(Leu) + 12 L-Lysine-tRNA (Lys) + 5 L-Methionyl-tRNA (Met) + 7 L-Phenylalanyl-tRNA(Phe) + 6 L-Prolyl-tRNA(Pro) + 15 L-Seryl-tRNA(Ser) + 12 L-Threonyl-tRNA(Thr) + 3 L-Tryptophanyl-tRNA(Trp) + 20 L-Valyl-tRNA(Val) + 17 L-Aspartyl-tRNA(Asp) + 17 L-Glutamyl-tRNA(Glu) -> 954 H+ + 954 Phosphate + 477 ADP + 477 GDP + 5 tRNA(Tyr) + 17 tRNA(Ala) + 16 tRNA(Arg) + 11 tRNA(Asn) + 3 tRNA(Cys) + 11 tRNA(Gln) + 22 tRNA(Gly) + 5 tRNA(His) + 16 tRNA(Ile) + 18 tRNA(Leu) + 12 tRNA(Lys) + 5 tRNA(Met) + 7 tRNA(Phe) + 6 tRNA(Pro) + 15 tRNA(Ser) + 12 tRNA(Thr) + 3 tRNA(Trp) + 20 tRNA(Val) + 17 tRNA(Asp) + 17 tRNA (Glu) + PAS_chr1-3_0029_peptide  (cytoplasm)

15294. r_PAS_chr1-3_0033_peptide_translation
   1378 H2O + 689 ATP + 689 GTP + 17 L-Tyrosyl-tRNA(Tyr) + 23 L-Alanyl-tRNA(Ala) + 11 L-Arginyl-tRNA(Arg) + 13 L-Asparaginyl-tRNA(Asn) + L-Cysteinyl-tRNA(Cys) + 6 L-Glutaminyl-tRNA(Gln) + 20 Glycyl-tRNA(Gly) + 13 L-Histidyl-tRNA(His) + 24 L-Isoleucyl-tRNA(Ile) + 26 L-Leucyl-tRNA(Leu) + 24 L-Lysine-tRNA (Lys) + 11 L-Methionyl-tRNA (Met) + 19 L-Phenylalanyl-tRNA(Phe) + 11 L-Prolyl-tRNA(Pro) + 25 L-Seryl-tRNA(Ser) + 18 L-Threonyl-tRNA(Thr) + 5 L-Tryptophanyl-tRNA(Trp) + 25 L-Valyl-tRNA(Val) + 28 L-Aspartyl-tRNA(Asp) + 24 L-Glutamyl-tRNA(Glu) -> 1378 H+ + 1378 Phosphate + 689 ADP + 689 GDP + 17 tRNA(Tyr) + 23 tRNA(Ala) + 11 tRNA(Arg) + 13 tRNA(Asn) + tRNA(Cys) + 6 tRNA(Gln) + 20 tRNA(Gly) + 13 tRNA(His) + 24 tRNA(Ile) + 26 tRNA(Leu) + 24 tRNA(Lys) + 11 tRNA(Met) + 19 tRNA(Phe) + 11 tRNA(Pro) + 25 tRNA(Ser) + 18 tRNA(Thr) + 5 tRNA(Trp) + 25 tRNA(Val) + 28 tRNA(Asp) + 24 tRNA (Glu) + PAS_chr1-3_0033_peptide  (cytoplasm)

15295. r_PAS_chr1-3_0052_peptide_translation
   1590 H2O + 795 ATP + 795 GTP + 11 L-Tyrosyl-tRNA(Tyr) + 27 L-Alanyl-tRNA(Ala) + 24 L-Arginyl-tRNA(Arg) + 21 L-Asparaginyl-tRNA(Asn) + 12 L-Cysteinyl-tRNA(Cys) + 11 L-Glutaminyl-tRNA(Gln) + 21 Glycyl-tRNA(Gly) + 10 L-Histidyl-tRNA(His) + 24 L-Isoleucyl-tRNA(Ile) + 35 L-Leucyl-tRNA(Leu) + 31 L-Lysine-tRNA (Lys) + 17 L-Methionyl-tRNA (Met) + 11 L-Phenylalanyl-tRNA(Phe) + 16 L-Prolyl-tRNA(Pro) + 27 L-Seryl-tRNA(Ser) + 32 L-Threonyl-tRNA(Thr) + 2 L-Tryptophanyl-tRNA(Trp) + 22 L-Valyl-tRNA(Val) + 14 L-Aspartyl-tRNA(Asp) + 29 L-Glutamyl-tRNA(Glu) -> 1590 H+ + 1590 Phosphate + 795 ADP + 795 GDP + 11 tRNA(Tyr) + 27 tRNA(Ala) + 24 tRNA(Arg) + 21 tRNA(Asn) + 12 tRNA(Cys) + 11 tRNA(Gln) + 21 tRNA(Gly) + 10 tRNA(His) + 24 tRNA(Ile) + 35 tRNA(Leu) + 31 tRNA(Lys) + 17 tRNA(Met) + 11 tRNA(Phe) + 16 tRNA(Pro) + 27 tRNA(Ser) + 32 tRNA(Thr) + 2 tRNA(Trp) + 22 tRNA(Val) + 14 tRNA(Asp) + 29 tRNA (Glu) + PAS_chr1-3_0052_peptide  (cytoplasm)

15296. r_PAS_chr1-3_0054_peptide_translation
   3338 H2O + 1669 ATP + 1669 GTP + 32 L-Tyrosyl-tRNA(Tyr) + 53 L-Alanyl-tRNA(Ala) + 40 L-Arginyl-tRNA(Arg) + 41 L-Asparaginyl-tRNA(Asn) + 9 L-Cysteinyl-tRNA(Cys) + 30 L-Glutaminyl-tRNA(Gln) + 47 Glycyl-tRNA(Gly) + 19 L-Histidyl-tRNA(His) + 50 L-Isoleucyl-tRNA(Ile) + 82 L-Leucyl-tRNA(Leu) + 63 L-Lysine-tRNA (Lys) + 20 L-Methionyl-tRNA (Met) + 34 L-Phenylalanyl-tRNA(Phe) + 42 L-Prolyl-tRNA(Pro) + 49 L-Seryl-tRNA(Ser) + 42 L-Threonyl-tRNA(Thr) + 19 L-Tryptophanyl-tRNA(Trp) + 55 L-Valyl-tRNA(Val) + 52 L-Aspartyl-tRNA(Asp) + 55 L-Glutamyl-tRNA(Glu) -> 3338 H+ + 3338 Phosphate + 1669 ADP + 1669 GDP + 32 tRNA(Tyr) + 53 tRNA(Ala) + 40 tRNA(Arg) + 41 tRNA(Asn) + 9 tRNA(Cys) + 30 tRNA(Gln) + 47 tRNA(Gly) + 19 tRNA(His) + 50 tRNA(Ile) + 82 tRNA(Leu) + 63 tRNA(Lys) + 20 tRNA(Met) + 34 tRNA(Phe) + 42 tRNA(Pro) + 49 tRNA(Ser) + 42 tRNA(Thr) + 19 tRNA(Trp) + 55 tRNA(Val) + 52 tRNA(Asp) + 55 tRNA (Glu) + PAS_chr1-3_0054_peptide  (cytoplasm)

15297. r_PAS_chr1-3_0066_peptide_translation
   3422 H2O + 1711 ATP + 1711 GTP + 34 L-Tyrosyl-tRNA(Tyr) + 39 L-Alanyl-tRNA(Ala) + 36 L-Arginyl-tRNA(Arg) + 48 L-Asparaginyl-tRNA(Asn) + 7 L-Cysteinyl-tRNA(Cys) + 37 L-Glutaminyl-tRNA(Gln) + 50 Glycyl-tRNA(Gly) + 21 L-Histidyl-tRNA(His) + 63 L-Isoleucyl-tRNA(Ile) + 96 L-Leucyl-tRNA(Leu) + 36 L-Lysine-tRNA (Lys) + 23 L-Methionyl-tRNA (Met) + 58 L-Phenylalanyl-tRNA(Phe) + 21 L-Prolyl-tRNA(Pro) + 70 L-Seryl-tRNA(Ser) + 49 L-Threonyl-tRNA(Thr) + 13 L-Tryptophanyl-tRNA(Trp) + 59 L-Valyl-tRNA(Val) + 48 L-Aspartyl-tRNA(Asp) + 47 L-Glutamyl-tRNA(Glu) -> 3422 H+ + 3422 Phosphate + 1711 ADP + 1711 GDP + 34 tRNA(Tyr) + 39 tRNA(Ala) + 36 tRNA(Arg) + 48 tRNA(Asn) + 7 tRNA(Cys) + 37 tRNA(Gln) + 50 tRNA(Gly) + 21 tRNA(His) + 63 tRNA(Ile) + 96 tRNA(Leu) + 36 tRNA(Lys) + 23 tRNA(Met) + 58 tRNA(Phe) + 21 tRNA(Pro) + 70 tRNA(Ser) + 49 tRNA(Thr) + 13 tRNA(Trp) + 59 tRNA(Val) + 48 tRNA(Asp) + 47 tRNA (Glu) + PAS_chr1-3_0066_peptide  (cytoplasm)

15298. r_PAS_chr1-3_0070_peptide_translation
   1166 H2O + 583 ATP + 583 GTP + 14 L-Tyrosyl-tRNA(Tyr) + 13 L-Alanyl-tRNA(Ala) + 8 L-Arginyl-tRNA(Arg) + 22 L-Asparaginyl-tRNA(Asn) + L-Cysteinyl-tRNA(Cys) + 9 L-Glutaminyl-tRNA(Gln) + 18 Glycyl-tRNA(Gly) + 7 L-Histidyl-tRNA(His) + 18 L-Isoleucyl-tRNA(Ile) + 22 L-Leucyl-tRNA(Leu) + 26 L-Lysine-tRNA (Lys) + 5 L-Methionyl-tRNA (Met) + 15 L-Phenylalanyl-tRNA(Phe) + 14 L-Prolyl-tRNA(Pro) + 16 L-Seryl-tRNA(Ser) + 16 L-Threonyl-tRNA(Thr) + 5 L-Tryptophanyl-tRNA(Trp) + 20 L-Valyl-tRNA(Val) + 18 L-Aspartyl-tRNA(Asp) + 24 L-Glutamyl-tRNA(Glu) -> 1166 H+ + 1166 Phosphate + 583 ADP + 583 GDP + 14 tRNA(Tyr) + 13 tRNA(Ala) + 8 tRNA(Arg) + 22 tRNA(Asn) + tRNA(Cys) + 9 tRNA(Gln) + 18 tRNA(Gly) + 7 tRNA(His) + 18 tRNA(Ile) + 22 tRNA(Leu) + 26 tRNA(Lys) + 5 tRNA(Met) + 15 tRNA(Phe) + 14 tRNA(Pro) + 16 tRNA(Ser) + 16 tRNA(Thr) + 5 tRNA(Trp) + 20 tRNA(Val) + 18 tRNA(Asp) + 24 tRNA (Glu) + PAS_chr1-3_0070_peptide  (cytoplasm)

15299. r_PAS_chr1-3_0078_peptide_translation
   2174 H2O + 1087 ATP + 1087 GTP + 11 L-Tyrosyl-tRNA(Tyr) + 38 L-Alanyl-tRNA(Ala) + 29 L-Arginyl-tRNA(Arg) + 18 L-Asparaginyl-tRNA(Asn) + 9 L-Cysteinyl-tRNA(Cys) + 30 L-Glutaminyl-tRNA(Gln) + 38 Glycyl-tRNA(Gly) + 8 L-Histidyl-tRNA(His) + 30 L-Isoleucyl-tRNA(Ile) + 70 L-Leucyl-tRNA(Leu) + 29 L-Lysine-tRNA (Lys) + 5 L-Methionyl-tRNA (Met) + 15 L-Phenylalanyl-tRNA(Phe) + 23 L-Prolyl-tRNA(Pro) + 39 L-Seryl-tRNA(Ser) + 28 L-Threonyl-tRNA(Thr) + 4 L-Tryptophanyl-tRNA(Trp) + 50 L-Valyl-tRNA(Val) + 33 L-Aspartyl-tRNA(Asp) + 36 L-Glutamyl-tRNA(Glu) -> 2174 H+ + 2174 Phosphate + 1087 ADP + 1087 GDP + 11 tRNA(Tyr) + 38 tRNA(Ala) + 29 tRNA(Arg) + 18 tRNA(Asn) + 9 tRNA(Cys) + 30 tRNA(Gln) + 38 tRNA(Gly) + 8 tRNA(His) + 30 tRNA(Ile) + 70 tRNA(Leu) + 29 tRNA(Lys) + 5 tRNA(Met) + 15 tRNA(Phe) + 23 tRNA(Pro) + 39 tRNA(Ser) + 28 tRNA(Thr) + 4 tRNA(Trp) + 50 tRNA(Val) + 33 tRNA(Asp) + 36 tRNA (Glu) + PAS_chr1-3_0078_peptide  (cytoplasm)

15300. r_PAS_chr1-3_0081_peptide_translation
   2734 H2O + 1367 ATP + 1367 GTP + 23 L-Tyrosyl-tRNA(Tyr) + 53 L-Alanyl-tRNA(Ala) + 35 L-Arginyl-tRNA(Arg) + 23 L-Asparaginyl-tRNA(Asn) + 8 L-Cysteinyl-tRNA(Cys) + 21 L-Glutaminyl-tRNA(Gln) + 37 Glycyl-tRNA(Gly) + 11 L-Histidyl-tRNA(His) + 50 L-Isoleucyl-tRNA(Ile) + 73 L-Leucyl-tRNA(Leu) + 51 L-Lysine-tRNA (Lys) + 14 L-Methionyl-tRNA (Met) + 32 L-Phenylalanyl-tRNA(Phe) + 33 L-Prolyl-tRNA(Pro) + 52 L-Seryl-tRNA(Ser) + 45 L-Threonyl-tRNA(Thr) + 4 L-Tryptophanyl-tRNA(Trp) + 47 L-Valyl-tRNA(Val) + 23 L-Aspartyl-tRNA(Asp) + 48 L-Glutamyl-tRNA(Glu) -> 2734 H+ + 2734 Phosphate + 1367 ADP + 1367 GDP + 23 tRNA(Tyr) + 53 tRNA(Ala) + 35 tRNA(Arg) + 23 tRNA(Asn) + 8 tRNA(Cys) + 21 tRNA(Gln) + 37 tRNA(Gly) + 11 tRNA(His) + 50 tRNA(Ile) + 73 tRNA(Leu) + 51 tRNA(Lys) + 14 tRNA(Met) + 32 tRNA(Phe) + 33 tRNA(Pro) + 52 tRNA(Ser) + 45 tRNA(Thr) + 4 tRNA(Trp) + 47 tRNA(Val) + 23 tRNA(Asp) + 48 tRNA (Glu) + PAS_chr1-3_0081_peptide  (cytoplasm)

15301. r_PAS_chr1-3_0083_peptide_translation
   8830 H2O + 4415 ATP + 4415 GTP + 94 L-Tyrosyl-tRNA(Tyr) + 100 L-Alanyl-tRNA(Ala) + 106 L-Arginyl-tRNA(Arg) + 131 L-Asparaginyl-tRNA(Asn) + 38 L-Cysteinyl-tRNA(Cys) + 86 L-Glutaminyl-tRNA(Gln) + 98 Glycyl-tRNA(Gly) + 44 L-Histidyl-tRNA(His) + 137 L-Isoleucyl-tRNA(Ile) + 233 L-Leucyl-tRNA(Leu) + 176 L-Lysine-tRNA (Lys) + 43 L-Methionyl-tRNA (Met) + 109 L-Phenylalanyl-tRNA(Phe) + 82 L-Prolyl-tRNA(Pro) + 162 L-Seryl-tRNA(Ser) + 117 L-Threonyl-tRNA(Thr) + 28 L-Tryptophanyl-tRNA(Trp) + 122 L-Valyl-tRNA(Val) + 131 L-Aspartyl-tRNA(Asp) + 170 L-Glutamyl-tRNA(Glu) -> 8830 H+ + 8830 Phosphate + 4415 ADP + 4415 GDP + 94 tRNA(Tyr) + 100 tRNA(Ala) + 106 tRNA(Arg) + 131 tRNA(Asn) + 38 tRNA(Cys) + 86 tRNA(Gln) + 98 tRNA(Gly) + 44 tRNA(His) + 137 tRNA(Ile) + 233 tRNA(Leu) + 176 tRNA(Lys) + 43 tRNA(Met) + 109 tRNA(Phe) + 82 tRNA(Pro) + 162 tRNA(Ser) + 117 tRNA(Thr) + 28 tRNA(Trp) + 122 tRNA(Val) + 131 tRNA(Asp) + 170 tRNA (Glu) + PAS_chr1-3_0083_peptide  (cytoplasm)

15302. r_PAS_chr1-3_0094_peptide_translation
   1770 H2O + 885 ATP + 885 GTP + 7 L-Tyrosyl-tRNA(Tyr) + 49 L-Alanyl-tRNA(Ala) + 23 L-Arginyl-tRNA(Arg) + 13 L-Asparaginyl-tRNA(Asn) + 11 L-Glutaminyl-tRNA(Gln) + 27 Glycyl-tRNA(Gly) + 2 L-Histidyl-tRNA(His) + 25 L-Isoleucyl-tRNA(Ile) + 33 L-Leucyl-tRNA(Leu) + 38 L-Lysine-tRNA (Lys) + 19 L-Methionyl-tRNA (Met) + 15 L-Phenylalanyl-tRNA(Phe) + 29 L-Prolyl-tRNA(Pro) + 26 L-Seryl-tRNA(Ser) + 32 L-Threonyl-tRNA(Thr) + L-Tryptophanyl-tRNA(Trp) + 32 L-Valyl-tRNA(Val) + 20 L-Aspartyl-tRNA(Asp) + 40 L-Glutamyl-tRNA(Glu) -> 1770 H+ + 1770 Phosphate + 885 ADP + 885 GDP + 7 tRNA(Tyr) + 49 tRNA(Ala) + 23 tRNA(Arg) + 13 tRNA(Asn) + 11 tRNA(Gln) + 27 tRNA(Gly) + 2 tRNA(His) + 25 tRNA(Ile) + 33 tRNA(Leu) + 38 tRNA(Lys) + 19 tRNA(Met) + 15 tRNA(Phe) + 29 tRNA(Pro) + 26 tRNA(Ser) + 32 tRNA(Thr) + tRNA(Trp) + 32 tRNA(Val) + 20 tRNA(Asp) + 40 tRNA (Glu) + PAS_chr1-3_0094_peptide  (cytoplasm)

15303. r_PAS_chr1-3_0100_peptide_translation
   7354 H2O + 3677 ATP + 3677 GTP + 70 L-Tyrosyl-tRNA(Tyr) + 105 L-Alanyl-tRNA(Ala) + 80 L-Arginyl-tRNA(Arg) + 95 L-Asparaginyl-tRNA(Asn) + 33 L-Cysteinyl-tRNA(Cys) + 68 L-Glutaminyl-tRNA(Gln) + 74 Glycyl-tRNA(Gly) + 41 L-Histidyl-tRNA(His) + 123 L-Isoleucyl-tRNA(Ile) + 222 L-Leucyl-tRNA(Leu) + 110 L-Lysine-tRNA (Lys) + 30 L-Methionyl-tRNA (Met) + 116 L-Phenylalanyl-tRNA(Phe) + 74 L-Prolyl-tRNA(Pro) + 170 L-Seryl-tRNA(Ser) + 102 L-Threonyl-tRNA(Thr) + 16 L-Tryptophanyl-tRNA(Trp) + 106 L-Valyl-tRNA(Val) + 95 L-Aspartyl-tRNA(Asp) + 108 L-Glutamyl-tRNA(Glu) -> 7354 H+ + 7354 Phosphate + 3677 ADP + 3677 GDP + 70 tRNA(Tyr) + 105 tRNA(Ala) + 80 tRNA(Arg) + 95 tRNA(Asn) + 33 tRNA(Cys) + 68 tRNA(Gln) + 74 tRNA(Gly) + 41 tRNA(His) + 123 tRNA(Ile) + 222 tRNA(Leu) + 110 tRNA(Lys) + 30 tRNA(Met) + 116 tRNA(Phe) + 74 tRNA(Pro) + 170 tRNA(Ser) + 102 tRNA(Thr) + 16 tRNA(Trp) + 106 tRNA(Val) + 95 tRNA(Asp) + 108 tRNA (Glu) + PAS_chr1-3_0100_peptide  (cytoplasm)

15304. r_PAS_chr1-3_0104_peptide_translation
   3126 H2O + 1563 ATP + 1563 GTP + 25 L-Tyrosyl-tRNA(Tyr) + 73 L-Alanyl-tRNA(Ala) + 31 L-Arginyl-tRNA(Arg) + 43 L-Asparaginyl-tRNA(Asn) + 9 L-Cysteinyl-tRNA(Cys) + 23 L-Glutaminyl-tRNA(Gln) + 74 Glycyl-tRNA(Gly) + 16 L-Histidyl-tRNA(His) + 49 L-Isoleucyl-tRNA(Ile) + 64 L-Leucyl-tRNA(Leu) + 46 L-Lysine-tRNA (Lys) + 17 L-Methionyl-tRNA (Met) + 25 L-Phenylalanyl-tRNA(Phe) + 42 L-Prolyl-tRNA(Pro) + 43 L-Seryl-tRNA(Ser) + 51 L-Threonyl-tRNA(Thr) + 10 L-Tryptophanyl-tRNA(Trp) + 49 L-Valyl-tRNA(Val) + 49 L-Aspartyl-tRNA(Asp) + 42 L-Glutamyl-tRNA(Glu) -> 3126 H+ + 3126 Phosphate + 1563 ADP + 1563 GDP + 25 tRNA(Tyr) + 73 tRNA(Ala) + 31 tRNA(Arg) + 43 tRNA(Asn) + 9 tRNA(Cys) + 23 tRNA(Gln) + 74 tRNA(Gly) + 16 tRNA(His) + 49 tRNA(Ile) + 64 tRNA(Leu) + 46 tRNA(Lys) + 17 tRNA(Met) + 25 tRNA(Phe) + 42 tRNA(Pro) + 43 tRNA(Ser) + 51 tRNA(Thr) + 10 tRNA(Trp) + 49 tRNA(Val) + 49 tRNA(Asp) + 42 tRNA (Glu) + PAS_chr1-3_0104_peptide  (cytoplasm)

15305. r_PAS_chr1-3_0117_peptide_translation
   322 H2O + 161 ATP + 161 GTP + 8 L-Tyrosyl-tRNA(Tyr) + 8 L-Alanyl-tRNA(Ala) + 6 L-Arginyl-tRNA(Arg) + 2 L-Asparaginyl-tRNA(Asn) + L-Glutaminyl-tRNA(Gln) + 4 Glycyl-tRNA(Gly) + 4 L-Histidyl-tRNA(His) + 3 L-Isoleucyl-tRNA(Ile) + 7 L-Leucyl-tRNA(Leu) + 3 L-Lysine-tRNA (Lys) + 4 L-Methionyl-tRNA (Met) + 3 L-Phenylalanyl-tRNA(Phe) + 9 L-Prolyl-tRNA(Pro) + 2 L-Seryl-tRNA(Ser) + 4 L-Threonyl-tRNA(Thr) + L-Tryptophanyl-tRNA(Trp) + 4 L-Valyl-tRNA(Val) + 6 L-Aspartyl-tRNA(Asp) + L-Glutamyl-tRNA(Glu) -> 322 H+ + 322 Phosphate + 161 ADP + 161 GDP + 8 tRNA(Tyr) + 8 tRNA(Ala) + 6 tRNA(Arg) + 2 tRNA(Asn) + tRNA(Gln) + 4 tRNA(Gly) + 4 tRNA(His) + 3 tRNA(Ile) + 7 tRNA(Leu) + 3 tRNA(Lys) + 4 tRNA(Met) + 3 tRNA(Phe) + 9 tRNA(Pro) + 2 tRNA(Ser) + 4 tRNA(Thr) + tRNA(Trp) + 4 tRNA(Val) + 6 tRNA(Asp) + tRNA (Glu) + PAS_chr1-3_0117_peptide  (cytoplasm)

15306. r_PAS_chr1-3_0122_peptide_translation
   2018 H2O + 1009 ATP + 1009 GTP + 12 L-Tyrosyl-tRNA(Tyr) + 24 L-Alanyl-tRNA(Ala) + 24 L-Arginyl-tRNA(Arg) + 28 L-Asparaginyl-tRNA(Asn) + 3 L-Cysteinyl-tRNA(Cys) + 20 L-Glutaminyl-tRNA(Gln) + 32 Glycyl-tRNA(Gly) + 16 L-Histidyl-tRNA(His) + 32 L-Isoleucyl-tRNA(Ile) + 53 L-Leucyl-tRNA(Leu) + 35 L-Lysine-tRNA (Lys) + 9 L-Methionyl-tRNA (Met) + 22 L-Phenylalanyl-tRNA(Phe) + 17 L-Prolyl-tRNA(Pro) + 36 L-Seryl-tRNA(Ser) + 32 L-Threonyl-tRNA(Thr) + 3 L-Tryptophanyl-tRNA(Trp) + 43 L-Valyl-tRNA(Val) + 33 L-Aspartyl-tRNA(Asp) + 30 L-Glutamyl-tRNA(Glu) -> 2018 H+ + 2018 Phosphate + 1009 ADP + 1009 GDP + 12 tRNA(Tyr) + 24 tRNA(Ala) + 24 tRNA(Arg) + 28 tRNA(Asn) + 3 tRNA(Cys) + 20 tRNA(Gln) + 32 tRNA(Gly) + 16 tRNA(His) + 32 tRNA(Ile) + 53 tRNA(Leu) + 35 tRNA(Lys) + 9 tRNA(Met) + 22 tRNA(Phe) + 17 tRNA(Pro) + 36 tRNA(Ser) + 32 tRNA(Thr) + 3 tRNA(Trp) + 43 tRNA(Val) + 33 tRNA(Asp) + 30 tRNA (Glu) + PAS_chr1-3_0122_peptide  (cytoplasm)

15307. r_PAS_chr1-3_0130_peptide_translation
   1150 H2O + 575 ATP + 575 GTP + 14 L-Tyrosyl-tRNA(Tyr) + 13 L-Alanyl-tRNA(Ala) + 13 L-Arginyl-tRNA(Arg) + 14 L-Asparaginyl-tRNA(Asn) + 5 L-Cysteinyl-tRNA(Cys) + 7 L-Glutaminyl-tRNA(Gln) + 11 Glycyl-tRNA(Gly) + 10 L-Histidyl-tRNA(His) + 19 L-Isoleucyl-tRNA(Ile) + 38 L-Leucyl-tRNA(Leu) + 23 L-Lysine-tRNA (Lys) + 8 L-Methionyl-tRNA (Met) + 11 L-Phenylalanyl-tRNA(Phe) + 11 L-Prolyl-tRNA(Pro) + 18 L-Seryl-tRNA(Ser) + 8 L-Threonyl-tRNA(Thr) + 2 L-Tryptophanyl-tRNA(Trp) + 17 L-Valyl-tRNA(Val) + 26 L-Aspartyl-tRNA(Asp) + 19 L-Glutamyl-tRNA(Glu) -> 1150 H+ + 1150 Phosphate + 575 ADP + 575 GDP + 14 tRNA(Tyr) + 13 tRNA(Ala) + 13 tRNA(Arg) + 14 tRNA(Asn) + 5 tRNA(Cys) + 7 tRNA(Gln) + 11 tRNA(Gly) + 10 tRNA(His) + 19 tRNA(Ile) + 38 tRNA(Leu) + 23 tRNA(Lys) + 8 tRNA(Met) + 11 tRNA(Phe) + 11 tRNA(Pro) + 18 tRNA(Ser) + 8 tRNA(Thr) + 2 tRNA(Trp) + 17 tRNA(Val) + 26 tRNA(Asp) + 19 tRNA (Glu) + PAS_chr1-3_0130_peptide  (cytoplasm)

15308. r_PAS_chr1-3_0138_peptide_translation
   1610 H2O + 805 ATP + 805 GTP + 23 L-Tyrosyl-tRNA(Tyr) + 14 L-Alanyl-tRNA(Ala) + 20 L-Arginyl-tRNA(Arg) + 19 L-Asparaginyl-tRNA(Asn) + 7 L-Cysteinyl-tRNA(Cys) + 16 L-Glutaminyl-tRNA(Gln) + 22 Glycyl-tRNA(Gly) + 8 L-Histidyl-tRNA(His) + 21 L-Isoleucyl-tRNA(Ile) + 32 L-Leucyl-tRNA(Leu) + 25 L-Lysine-tRNA (Lys) + 15 L-Methionyl-tRNA (Met) + 28 L-Phenylalanyl-tRNA(Phe) + 13 L-Prolyl-tRNA(Pro) + 36 L-Seryl-tRNA(Ser) + 17 L-Threonyl-tRNA(Thr) + 6 L-Tryptophanyl-tRNA(Trp) + 20 L-Valyl-tRNA(Val) + 32 L-Aspartyl-tRNA(Asp) + 28 L-Glutamyl-tRNA(Glu) -> 1610 H+ + 1610 Phosphate + 805 ADP + 805 GDP + 23 tRNA(Tyr) + 14 tRNA(Ala) + 20 tRNA(Arg) + 19 tRNA(Asn) + 7 tRNA(Cys) + 16 tRNA(Gln) + 22 tRNA(Gly) + 8 tRNA(His) + 21 tRNA(Ile) + 32 tRNA(Leu) + 25 tRNA(Lys) + 15 tRNA(Met) + 28 tRNA(Phe) + 13 tRNA(Pro) + 36 tRNA(Ser) + 17 tRNA(Thr) + 6 tRNA(Trp) + 20 tRNA(Val) + 32 tRNA(Asp) + 28 tRNA (Glu) + PAS_chr1-3_0138_peptide  (cytoplasm)

15309. r_PAS_chr1-3_0153_peptide_translation
   2038 H2O + 1019 ATP + 1019 GTP + 22 L-Tyrosyl-tRNA(Tyr) + 26 L-Alanyl-tRNA(Ala) + 20 L-Arginyl-tRNA(Arg) + 22 L-Asparaginyl-tRNA(Asn) + 10 L-Cysteinyl-tRNA(Cys) + 9 L-Glutaminyl-tRNA(Gln) + 47 Glycyl-tRNA(Gly) + 6 L-Histidyl-tRNA(His) + 49 L-Isoleucyl-tRNA(Ile) + 63 L-Leucyl-tRNA(Leu) + 15 L-Lysine-tRNA (Lys) + 14 L-Methionyl-tRNA (Met) + 37 L-Phenylalanyl-tRNA(Phe) + 18 L-Prolyl-tRNA(Pro) + 45 L-Seryl-tRNA(Ser) + 31 L-Threonyl-tRNA(Thr) + 10 L-Tryptophanyl-tRNA(Trp) + 32 L-Valyl-tRNA(Val) + 12 L-Aspartyl-tRNA(Asp) + 21 L-Glutamyl-tRNA(Glu) -> 2038 H+ + 2038 Phosphate + 1019 ADP + 1019 GDP + 22 tRNA(Tyr) + 26 tRNA(Ala) + 20 tRNA(Arg) + 22 tRNA(Asn) + 10 tRNA(Cys) + 9 tRNA(Gln) + 47 tRNA(Gly) + 6 tRNA(His) + 49 tRNA(Ile) + 63 tRNA(Leu) + 15 tRNA(Lys) + 14 tRNA(Met) + 37 tRNA(Phe) + 18 tRNA(Pro) + 45 tRNA(Ser) + 31 tRNA(Thr) + 10 tRNA(Trp) + 32 tRNA(Val) + 12 tRNA(Asp) + 21 tRNA (Glu) + PAS_chr1-3_0153_peptide  (cytoplasm)